Histidine metabolism in Succinatimonas hippei (metagenomic species pangenome msp_1276)
Subsystem of Gut microbiome atlas model msp_1276, a genome-scale metabolic model of Succinatimonas hippei (metagenomic species pangenome msp_1276). It holds 7 reactions.
The model file names no subsystems; reactions are grouped by the subsystem or pathway that their identifiers have in BiGG, VMH, KEGG or MetaCyc, so a group may be only a fragment of its pathway.

1. 1-(5-Phospho-D-ribosyl)-ATP:pyrophosphate phosphoribosyl-transferase (rxn00789), EC 2.4.2.17
   ATP + PRPP -> PPi + Phosphoribosyl-ATP  (cytosol)

2. L-Histidinol-phosphate phosphohydrolase (rxn02160), EC 3.1.3.15
   H2O + L-histidinol-phosphate -> Phosphate + H+ + L-Histidinol  (cytosol)

3. 5-Amino-2-oxopentanoate:2-oxoglutarate aminotransferase (rxn02320), EC 2.6.1.9
   2-Oxoglutarate + L-histidinol-phosphate <-> L-Glutamate + imidazole acetol-phosphate  (cytosol)

4. Imidazole acetaldehyde:NAD+ oxidoreductase (rxn02853), EC 1.2.1.3
   H2O + NAD + Imidazole acetaldehyde -> NADH + 2 H+ + 4-Imidazoleacetate  (cytosol)

5. N-(5'-Phospho-D-ribosylformimino)-5-amino-1- (rxn03175), EC 5.3.1.16
   phosphoribosylformiminoaicar-phosphate <-> phosphoribulosylformimino-AICAR-phosphate  (cytosol)

6. Imidazole-glycerol-3-phosphate synthase (rxn03135), EC 2.4.2.-, 4.1.3.-, 4.3.2.10
   L-Glutamine + phosphoribulosylformimino-AICAR-phosphate -> L-Glutamate + H+ + D-erythro-imidazol-glycerol-phosphate + AICAR  (cytosol)

7. D-erythro-1-(Imidazol-4-yl)glycerol 3-phosphate hydro-lyase (rxn02473), EC 4.2.1.19
   D-erythro-imidazol-glycerol-phosphate -> H2O + imidazole acetol-phosphate  (cytosol)